A KEGG organism pathway
Organism: Pseudomonas aeruginosa PAO581 (Prokaryotes > Bacteria > other Gammaproteobacteria > Pseudomonas)
Genes are placed on KEGG's reference pathway by orthology. The organism may not use every step.

## Reactions
3-Oxo-OPC8-CoA => OPC6-CoA. OPC6-CoA + Acetyl-CoA <=> CoA + 3-Oxo-OPC8-CoA (R07891, EC 2.3.1.16). Catalysed by acetyl-CoA acyltransferase: fadA (M801_2984), M801_2909, M801_3442.
3-Oxo-OPC6-CoA => OPC4-CoA. OPC4-CoA + Acetyl-CoA <=> CoA + 3-Oxo-OPC6-CoA (R07895, EC 2.3.1.16). Catalysed by acetyl-CoA acyltransferase: fadA, M801_2909, M801_3442.
3-Oxo-OPC4-CoA => (+)-7-Isojasmonic acid CoA. (+)-7-Isojasmonic acid CoA + Acetyl-CoA <=> CoA + 3-Oxo-OPC4-CoA (R07899, EC 2.3.1.16). Catalysed by acetyl-CoA acyltransferase: fadA, M801_2909, M801_3442.

This pathway is alpha-Linolenic acid metabolism - Pseudomonas aeruginosa PAO581.
KEGG pathway paeo00592
Class: Metabolism > Lipid metabolism
